AGORA2 Staphylococcus aureus M1531: Vitamin B6 metabolism
Organism: Staphylococcus aureus M1531
3 reactions and 4 genes.

reaction | equation | compartment | EC | gene rule | PMID
4-Hydroxy-L-threonine synthase | Water + O-Phospho-4-hydroxy-L-threonine -> 4-Hydroxy-L-threonine + hydrogenphosphate | cytosol | 4.2.3.1 | UEG_RS09550 | -
Erythronate 4-phosphate (4per) dehydrogenase | 4-Phospho-D-erythronate + Nicotinamide adenine dinucleotide <-> proton + Nicotinamide adenine dinucleotide - reduced + 2-Oxo-3-hydroxy-4-phosphobutanoate | cytosol | 1.1.1.290 | 1158500.3.1490_4.peg | -
Pyridoxine biosynthesis glutamine amidotransferase | Glyceraldehyde 3-phosphate + L-glutamine + D-ribulose 5-phosphate(2-) -> L-glutamate + 3 Water + proton + hydrogenphosphate + Pyridoxal 5-phosphate | cytosol | 2.4.2.- | UEG_RS05905 or UEG_RS05900 | -

Genes: UEG_RS09550, 1158500.3.1490_4.peg, UEG_RS05905, UEG_RS05900